Plant polysaccharide degradation in Leuconostoc gelidum subsp gasicomitatum C122c
Subsystem of AGORA2 Leuconostoc gelidum subsp gasicomitatum C122c, a genome-scale metabolic model of Leuconostoc gelidum subsp gasicomitatum C122c, version 2.01. It holds 5 reactions and 7 genes.
Reactions are grouped by the subsystem they have in other AGORA2 strains.

1. a-galactosidase (stachyose), EC 3.2.1.22
   Water + Stachyose <=> D-Galactose + Raffinose  (cytoplasm)
   Genes: C122C_RS04600

2. Raffinose galactohydrolase, EC 3.2.1.22
   Water + Raffinose => D-Galactose + Sucrose  (cytoplasm)
   Genes: C122C_RS04600

3. sucrose hydrolyzing enzyme, EC 3.2.1.26
   Water + Sucrose => D-Fructose + D-glucose  (cytoplasm)
   Genes: C122C_RS02075 or C122C_RS02255 or C122C_RS02720 or C122C_RS02265

4. raffinose hydrolyzing enzyme, EC 3.2.1.26
   Water + Raffinose => D-Fructose + Melibiose  (cytoplasm)
   Genes: C122C_RS06565 or C122C_RS01175

5. a-galactosidase (melibiose), EC 3.2.1.22
   Water + Melibiose => D-Galactose + D-glucose  (cytoplasm)
   Genes: C122C_RS04600